Galactose metabolism in Butyrivibrio proteoclasticus P6B7
Subsystem of EMBL GEMs Butyrivibrio proteoclasticus P6B7, a genome-scale metabolic model of Butyrivibrio proteoclasticus P6B7. It holds 4 reactions and 3 genes.
The model file names no subsystems; reactions are grouped by the subsystem or pathway that their identifiers have in BiGG, VMH, KEGG or MetaCyc, so a group may be only a fragment of its pathway.

1. Galactose 1 phosphate uridylyltransferase, EC 2.7.7.64
   Alpha-D-Galactose 1-phosphate + H+ + UTP <=> Diphosphate + UDPgalactose  (cytosol)
   Genes: WP_026651486.1

2. Raffinose galactohydrolase, EC 3.2.1.22
   H2O + Raffinose => D-Galactose + Sucrose  (cytosol)
   Genes: WP_026652010.1

3. Beta-glucuronidase (tryptophanyl)
   H2O + Tryptophanyl-beta-D-glucuronide => D-Glucuronate + H+ + L-Tryptophan  (cytosol)
   Genes: WP_026653988.1

4. Glucuronosyltransferase (tryptophanyl)
   L-Tryptophan + UDP-D-glucuronate <=> UDP + Tryptophanyl-beta-D-glucuronide  (cytosol)

Genes: WP_026651486.1, WP_026653988.1, WP_026652010.1